L_rhamnosus_GG (RLChang-Lab/iGR413-LGG): Glutathione metabolism
Organism: an organism or community that the file does not name
8 reactions and 4 genes.

reaction | equation | compartment | EC | gene rule | PMID
Glucose 6-phosphate dehydrogenase (g6p-B) | NADP+ + Beta D glucose 6 phosphate -> 6-phospho-D-glucono-1,5-lactone + NADPH + H+ | cytoplasm | 1.1.1.49, 1.1.1.363 | LGG_00760 | -
Gamma-glutamylcysteine synthetase | L-Cysteine + L-Glutamate + ATP -> H+ + Gamma-L-Glutamyl-L-cysteine + ADP + Phosphate | cytoplasm | 6.3.2.2 | - | -
Glutathione synthase | Glycine + Gamma-L-Glutamyl-L-cysteine + ATP -> Reduced glutathione + H+ + ADP + Phosphate | cytoplasm | 6.3.2.3 | LGG_01213 | -
Glutathione peroxidase | Hydrogen peroxide + 2 Reduced glutathione -> Oxidized glutathione + 2 H2O | cytoplasm | 1.11.1.9 | LGG_00856 | -
Glutathione oxidoreductase | NADPH + Oxidized glutathione + H+ -> NADP+ + 2 Reduced glutathione | cytoplasm | 1.8.1.7 | LGG_02615 | -
Ornithine Decarboxylase | L Ornithine + H+ -> CO2 + Putrescine | cytoplasm | 4.1.1.17 | - | -
Trypanothione + Tryparedoxin disulfide <=> Trypanothione disulfide + Tryparedoxin | Tryparedoxin disulfide + Trypanothione <-> Tryparedoxin + Trypanothione disulfide | cytoplasm | - | - | -
Phosphogluconate dehydrogenase | 6-Phospho-D-gluconate + NADP+ -> CO2 + NADPH + D-Ribulose 5-phosphate | cytoplasm | 1.1.1.351, 1.1.1.44 | - | -

Genes: LGG_00760, LGG_01213, LGG_02615, LGG_00856